Glutathione metabolism in Bacillus amyloliquefaciens DSM7
Subsystem of AGORA2 Bacillus amyloliquefaciens DSM7, a genome-scale metabolic model of Bacillus amyloliquefaciens DSM7, version 2.01. It holds 5 reactions and 7 genes.

reaction | equation | compartment | EC | gene rule | PMID
Alanyl Aminopeptidase (Cys-Gly) | L-cysteinylglycine + H2O → L-cysteine + Glycine | cytosol | 3.4.11.1, 3.4.11.2, 3.4.11.23, 3.4.13.-, 3.4.13.18 | ((g.2986.peg.3690 or g.2986.peg.327)) or ((g.2986.peg.2363)) or ((g.2986.peg.1719)) | -
5-Oxoproline Amidohydrolase (ATP-Hydrolysing) (Ir) | 5-oxoprolinate + ATP + 2 H2O → ADP + L-glutamate + H+ + phosphate | cytosol | 3.5.2.9 | g.2986.peg.3042 | -
(5-Glutamyl)-peptide:amino-acid 5-glutamyltransferase | L-3-Cyanoalanine + L-glutamate + H+ ⇌ gamma-Glutamyl-beta-cyanoalanine + H2O | cytosol | 2.3.2.2 | g.2986.peg.3291 or g.2986.peg.1546 | -
(5-Glutamyl)-peptide:amino-acid 5-glutamyltransferase | L-3-Cyanoalanine + L-glutamate + 2 H+ → gamma-Glutamyl-3-aminopropiononitrile + CO2 + H2O | cytosol | 2.3.2.2 | g.2986.peg.1546 or g.2986.peg.3291 | -
Gamma-glutamyltransferase | L-cysteinylglycine + L-glutamate → Reduced glutathione + H2O | cytosol | 2.3.2.2 | g.2986.peg.3291 or g.2986.peg.1546 | -

Genes: g.2986.peg.3291, g.2986.peg.1546, g.2986.peg.3690, g.2986.peg.327, g.2986.peg.2363, g.2986.peg.1719, g.2986.peg.3042